Organism: Homo sapiens
Category: Metabolic

Description
A triglyceride (TG, triacylglycerol, TAG, or triacylglyceride) is an ester derived from glycerol and three fatty acids. Triglycerides are the main constituents of body fat in humans and other animals, as well as vegetable fat. They are also present in the blood to enable the bidirectional transference of adipose fat and blood glucose from the liver, and are a major component of human skin oils. (Wikipedia) De novo biosynthesis of triglycerides is also known as the phosphatidic acid pathway, and it is mainly associated with the liver and adipose tissue. All membrane-localized enzymes are coloured dark green in the image. First, dihydroxyacetone phosphate (or glycerone phosphate) from glycolysis is used by the cytosolic enzyme glycerol-3-phosphate dehydrogenase [NAD(+)] to synthesize sn-glycerol 3-phosphate. Second, the mitochondrial outer membrane enzyme glycerol-3-phosphate acyltransferase esterifies an acyl-group to the sn-1 position of sn-glycerol 3-phosphate to form 1-acyl-sn-glycerol 3-phosphate (lysophosphatidic acid or LPA). The next three steps are localized to the endoplasmic reticulum membrane. The enzyme 1-acyl-sn-glycerol-3-phosphate acyltransferase converts LPA into phosphatidic acid (1,2-diacyl-sn-glycerol 3-phosphate) by esterifying an acyl-group to the sn-2 position of the glycerol backbone. Next, magnesium-dependent phosphatidate phosphatase catalyzes the conversion of phosphatidic acid into diacylglycerol. Last, the enzyme diacylglycerol O-acyltransferase synthesizes triacylglycerol from diacylglycerol and a fatty acyl-CoA.

Reactions
1. NADH + Dihydroxyacetone phosphate + Hydrogen Ion => NAD + Glycerol 3-phosphate; enzyme: Glycerol-3-phosphate dehydrogenase [NAD(+)], cytoplasmic (GPD1)
2. Isoeicosanoyl-CoA + Glycerol 3-phosphate => Coenzyme A + LPA(i-20:0/0:0); enzyme: Glycerol-3-phosphate acyltransferase 1, mitochondrial (GPAM)
3. Eicosanoyl-CoA + LPA(i-20:0/0:0) => Coenzyme A + PA(i-20:0/20:0); enzyme: 1-acyl-sn-glycerol-3-phosphate acyltransferase alpha (AGPAT1)
4. Water + PA(i-20:0/20:0) => Phosphate + DG(i-20:0/20:0/0:0); enzyme: Phosphatidate phosphatase LPIN1 (LPIN1)
5. Anteisoheptadecanoyl-CoA + DG(i-20:0/20:0/0:0) => Coenzyme A + TG(i-20:0/20:0/a-17:0); enzyme: Diacylglycerol O-acyltransferase 1 (DGAT1)

Linked pathways
Glycolysis via Dihydroxyacetone phosphate

Proteins
Glycerol-3-phosphate acyltransferase 1, mitochondrial (GPAM, Q9HCL2); Glycerol-3-phosphate dehydrogenase [NAD(+)], cytoplasmic (GPD1, P21695); 1-acyl-sn-glycerol-3-phosphate acyltransferase alpha (AGPAT1, Q99943); Diacylglycerol O-acyltransferase 1 (DGAT1, O75907); Phosphatidate phosphatase LPIN1 (LPIN1, Q14693)

Metabolites
Anteisoheptadecanoyl-CoA; Coenzyme A; DG(i-20:0/20:0/0:0); Dihydroxyacetone phosphate; Eicosanoyl-CoA; Glycerol 3-phosphate; Hydrogen Ion; Isoeicosanoyl-CoA; LPA(i-20:0/0:0); NAD; NADH; PA(i-20:0/20:0); Phosphate; TG(i-20:0/20:0/a-17:0); Water

References
PMID 18238778, PMID 21873652, PMID 16214399, PMID 8944226, PMID 24549054, PMID 7772607, PMID 14702039, PMID 17974005

Pathway: De Novo Triacylglycerol Biosynthesis TG(i-20:0/20:0/a-17:0) (SMP0040113, PW041017)